Cysteine Metabolism in an organism or community that the file does not name
Subsystem of SRR9274667.asm1 (Gibbons-Lab/2021_microbiome_course_data), a genome-scale metabolic model of an organism or community that the file does not name. It holds 16 reactions and 24 genes.
The model file names no subsystems; reactions are grouped by the subsystem or pathway that their identifiers have in BiGG, VMH, KEGG or MetaCyc, so a group may be only a fragment of its pathway.

- 3-Sulfino-L-alanine + 2-Oxoglutarate + H+ <=> 3-Sulfinopyruvate + L-Glutamate in the cytosol. 3-sulfino-alanine transaminase (irreversible) (EC 2.6.1.1), encoded by k141_100_94 or k141_457_13. MetaNetX MNXR94980.
- Cys Gly + H2O => L-Cysteine + Glycine in the cytosol. Alanyl aminopeptidase (cys-gly) (EC 3.4.11.1, 3.4.11.2, 3.4.11.23, 3.4.13.-, 3.4.13.18), encoded by k141_136_12 or k141_376_148 or k141_467_19 or (k141_37_45 and k141_560_54). Rhea 28783, 28784; KEGG R00899; MetaNetX MNXR95828.
- L-Cysteine + H2O => Hydrogen sulfide + Ammonium + Pyruvate in the cytosol. Cysteine Desulfhydrase (EC 4.4.1.1, 4.4.1.28, 4.4.1.8), encoded by k141_136_32 or k141_232_81 or k141_376_56 or k141_501_7 or k141_506_17. Rhea 24931, 24932; KEGG R00782; MetaNetX MNXR96994.
- O-Acetyl-L-serine + Hydrogen sulfide => Acetate + L-Cysteine + H+ in the cytosol. Cysteine synthase (EC 2.5.1.47, 2.5.1.65), encoded by k141_134_9 or k141_501_7 or k141_513_61. Rhea 14829, 14830; KEGG R00897; MetaNetX MNXR97007.
- 2-Oxoglutarate + L-Cysteine => L-Glutamate + Mercaptopyruvate in the cytosol. Cysteine transaminase (EC 2.6.1.1, 2.6.1.3), encoded by k141_100_94 or k141_457_13. Rhea 17441, 17442; KEGG R00895, R00896; MetaNetX MNXR96990.
- O-Acetyl-L-serine + Hydrogen sulfide => Acetate + L-Cysteine + H+ in the cytosol. Cysteine synthase (EC 2.5.1.47, 2.5.1.65), encoded by k141_513_61. Rhea 14829, 14830; KEGG R00897; MetaNetX MNXR97007.
- 3-Sulfino-L-alanine + 2-Oxoglutarate + H+ => 3-Sulfinopyruvate + L-Glutamate in the cytosol. ASPA2, encoded by k141_457_13.
- ATP + GTP + H2O + Sulfate => Adenosine 5'-phosphosulfate + GDP + Phosphate + Diphosphate in the cytosol. Sulfate adenyltransferase (EC 2.7.7.4), encoded by k141_94_4 and k141_94_5. MetaNetX MNXR104241.
- Adenosine 5'-phosphosulfate + ATP => ADP + H+ + 3'-Phosphoadenylyl sulfate in the cytosol. Adenylyl-sulfate kinase (EC 2.7.1.25), encoded by k141_94_4 or k141_94_6 or (k141_94_4 and k141_94_5). Rhea 24152, 24153; KEGG R00509; MetaNetX MNXR95159.
- 3'-Phosphoadenylyl sulfate + Reduced thioredoxin => 2 H+ + Adenosine 3',5'-bisphosphate + Sulfite + Oxidized thioredoxin in the cytosol. Phosphoadenylyl-sulfate reductase (thioredoxin) (EC 1.8.4.8), encoded by k141_232_91 or k141_376_215. KEGG R02021; MetaNetX MNXR102376.
- H2O + Adenosine 3',5'-bisphosphate => AMP + Phosphate in the cytosol. 3',5'-bisphosphate nucleotidase (EC 3.1.3.7, 3.1.3.97), encoded by k141_94_8. Rhea 10040, 10041; KEGG R00188; MetaNetX MNXR96321.
- 5 H+ + 3 NADPH + Sulfite => 3 H2O + Hydrogen sulfide + 3 NADP+ in the cytosol. Sulfite reductase (NADPH2) (EC 1.8.1.2), encoded by k141_292_41 or k141_538_30. Rhea 13801, 13802; KEGG R00858; MetaNetX MNXR104650.
- Acetyl-CoA + L-Serine <=> O-Acetyl-L-serine + CoA in the cytosol. Serine O-acetyltransferase (EC 2.3.1.30), encoded by k141_506_14 or k141_513_62. Rhea 24560, 24561; KEGG R00586; MetaNetX MNXR104275.
- O-Acetyl-L-serine + Reduced thioredoxin + Thiosulfate => Acetate + L-Cysteine + H+ + Sulfite + Oxidized thioredoxin in the cytosol. Cysteine synthase  Thiosulfate (EC 2.5.1.47, 2.5.1.49, 4.2.99.8), encoded by k141_501_7 or k141_513_61. KEGG R04859; MetaNetX MNXR95636.
- O-Acetyl-L-serine + Thiosulfate => Acetate + S-Sulfo-L-cysteine in the cytosol. O-acetyl-L-serine sulfhydrylase (EC 2.5.1.47), encoded by k141_136_32 or k141_513_61. Rhea 30891, 30892; KEGG R03132; MetaNetX MNXR95415.
- 2 Reduced glutathione + S-Sulfo-L-cysteine => L-Cysteine + Oxidized glutathione + H+ + Sulfite in the cytosol. S-sulfo-L-cysteine sulfite lyase, no gene assigned. MetaNetX MNXR104299.